Path2Models BMID000000141453: Pentose phosphate pathway
Organism: Mycobacterium leprae (strain Br4923)
17 reactions and 25 genes.
The model assigns no subsystems; reactions are grouped by the KEGG pathway of their KEGG reaction, so a group may be only a fragment of its pathway. Arrows are two-way because the pipeline did not curate directions.

reaction | equation | compartment | EC | gene rule | PMID
MNXR2184_i: D-fructose-1,6-bisphosphate D-glyceraldehyde-3-phosphate-lyase (glycerone-phosphate-forming) | D-fructofuranose 1,6-bisphosphate(4-) <=> D-glyceraldehyde 3-phosphate + glycerone phosphate | intracellular | 4.1.2.13 | MLBr_00286 or MetaCyc_GJP6_296_MONOMER | -
MNXR1794_i: 2-deoxy-D-ribose-5-phosphate acetaldehyde-lyase (D-glyceraldehyde-3-phosphate-forming) | D-glyceraldehyde 3-phosphate + acetaldehyde <=> 2-deoxy-D-ribofuranose 5-phosphate(2-) | intracellular | 4.1.2.4 | MLBr_02451 or MetaCyc_GJP6_2505_MONOMER | -
MNXR4396_i: 2-deoxy-D-ribose 1-phosphate 1,5-phosphomutase | 2-deoxy-alpha-D-ribose 1-phosphate(2-) <=> 2-deoxy-D-ribofuranose 5-phosphate(2-) | intracellular | 5.4.2.7 | MetaCyc_GJP6_721_MONOMER | -
MNXR56324_i: Sedoheptulose-7-phosphate:D-glyceraldehyde-3-phosphate glycolaldehyde transferase | sedoheptulose 7-phosphate(2-) + D-glyceraldehyde 3-phosphate <=> D-xylulose 5-phosphate(2-) + D-ribose 5-phosphate | intracellular | 2.2.1.1 | MLBr_00583 or MetaCyc_GJP6_595_MONOMER | -
MNXR55861_i: ATP:D-ribose-5-phosphate diphosphotransferase | H(+) + AMP + 5-phosphoribosyl diphosphate <=> ATP + D-ribose 5-phosphate | intracellular | 2.7.6.1 | MLBr_00248 or MetaCyc_GJP6_256_MONOMER | -
MNXR55894_i: D-ribose-5-phosphate aldose-ketose-isomerase | D-ribulose 5-phosphate(2-) <=> D-ribose 5-phosphate | intracellular | 5.3.1.20, 5.3.1.6 | MLBr_01484 or MetaCyc_GJP6_1515_MONOMER | -
MNXR4653_i: D-Ribulose-5-phosphate 3-epimerase | D-xylulose 5-phosphate(2-) <=> D-ribulose 5-phosphate(2-) | intracellular | 5.1.3.1 | MLBr_00554 or MetaCyc_GJP6_566_MONOMER | -
MNXR2793_i: 6-phospho-D-gluconate:NADP+ 2-oxidoreductase (decarboxylating) | CO(2) + D-ribulose 5-phosphate(2-) + NADPH <=> 6-phosphonatooxy-D-gluconate + NADP(+) | intracellular | 1.1.1.-, 1.1.1.44 | MLBr_02065 or MetaCyc_GJP6_2108_MONOMER | -
MNXR4190_i: 6-Phospho-D-glucono-1,5-lactone lactonohydrolase | H2O + 6-O-phosphono-D-glucono-1,5-lactone <=> H(+) + 6-phosphonatooxy-D-gluconate | intracellular | 3.1.1.31 | MLBr_00579 or MetaCyc_GJP6_591_MONOMER | -
MNXR2456_i: D-glucose-6-phosphate:NADP+ 1-oxidoreductase | H(+) + 6-O-phosphono-D-glucono-1,5-lactone + NADPH <=> NADP(+) + beta-D-glucose 6-phosphate(2-) | intracellular | 1.1.1.49 | - | -
MNXR6501_i: alpha-D-Glucose 6-phosphate ketol-isomerase | alpha-D-glucose 6-phosphate(2-) <=> beta-D-glucose 6-phosphate(2-) | intracellular | 5.1.3.15, 5.3.1.9 | MLBr_00150 | -
MNXR35646_i: D-Fructose 6-phosphate:D-glyceraldehyde-3-phosphate glycolaldehyde transferase | D-xylulose 5-phosphate(2-) + D-erythrose 4-phosphate(2-) <=> D-glyceraldehyde 3-phosphate + beta-D-fructofuranose 6-phosphate(2-) | intracellular | 2.2.1.1 | MLBr_00583 or MetaCyc_GJP6_595_MONOMER | -
MNXR35645_i: sedoheptulose-7-phosphate:D-glyceraldehyde-3-phosphate glyceronetransferase | D-erythrose 4-phosphate(2-) + beta-D-fructofuranose 6-phosphate(2-) <=> sedoheptulose 7-phosphate(2-) + D-glyceraldehyde 3-phosphate | intracellular | 2.2.1.2 | MLBr_00582 or MetaCyc_GJP6_594_MONOMER | -
MNXR39694_i: ATP:D-fructose-6-phosphate 1-phosphotransferase | H(+) + D-fructofuranose 1,6-bisphosphate(4-) + ADP <=> ATP + beta-D-fructofuranose 6-phosphate(2-) | intracellular | 2.7.1.11 | MLBr_01701 or MLBr_01946 or MetaCyc_GJP6_1737_MONOMER | -
MNXR39683_i: D-Fructose-1,6-bisphosphate 1-phosphohydrolase | H2O + D-fructofuranose 1,6-bisphosphate(4-) <=> beta-D-fructofuranose 6-phosphate(2-) + phosphate | intracellular | 3.1.3.11 | MLBr_01946 or MLBr_01701 or MetaCyc_GJP6_1989_MONOMER | -
MNXR35757_i: alpha-D-Glucose 6-phosphate ketol-isomerase | beta-D-fructofuranose 6-phosphate(2-) <=> alpha-D-glucose 6-phosphate(2-) | intracellular | 5.3.1.9 | MLBr_00150 or MetaCyc_GJP6_156_MONOMER | -
MNXR39702_i: ADP:D-fructose-6-phosphate 1-phosphotransferase | H(+) + AMP + D-fructofuranose 1,6-bisphosphate(4-) <=> ADP + beta-D-fructofuranose 6-phosphate(2-) | intracellular | 2.7.1.146 | MLBr_01701 or MLBr_01946 | -